One subsystem of AGORA 1.03 Bacillus pseudofirmus OF4, a genome-scale metabolic model of Bacillus pseudofirmus OF4: 22 reactions and 19 genes.

reaction | equation | compartment | EC | gene rule | PMID
Cobinamide adenyltransferase | ATP + Cobinamide + H+ ⇌ Adenosyl cobinamide + triphosphate(5-) | cytosol | 2.5.1.17 | unknown gene | -
adenosylcobinamide amidohydrolase | adenosyl-cobyric acid + 1-Aminopropan-2-ol ⇌ Adenosyl cobinamide + H2O | cytosol | - | g.1270.peg.2449 | -
Adenosyl cobinamide kinase | Adenosyl cobinamide + ATP → Adenosyl cobinamide phosphate + ADP + H+ | cytosol | 2.7.1.156 | g.1270.peg.2821 | -
Adenosyl cobinamide phosphate guanyltransferase | Adenosyl cobinamide phosphate + GTP + H+ → Adenosine-GDP-cobinamide + Diphosphate | cytosol | 2.7.7.62 | 398511.4.peg.2954 | -
Adenosylcobalamin 5-phosphate synthase | Adenosine-GDP-cobinamide + N1-(alpha-D-ribosyl)-5,6-dimethylbenzimidazole → Adenosylcobalamin + GMP + H+ | cytosol | 2.7.8.26 | 398511.4.peg.2956 | -
Adenosyl cobinamide kinase (GTP) | Adenosyl cobinamide + GTP → Adenosyl cobinamide phosphate + GDP + H+ | cytosol | - | g.1270.peg.2821 | -
precorrin-3B C17-methyltransferase | S-Adenosyl-L-methionine + cobalt-precorrin 3 → S-Adenosyl-L-homocysteine + cobalt-precorrin 4 | cytosol | 2.1.1.131 | 398511.4.peg.3916 | -
S adenosyl L methionine precorrin 1 C methyltransferase | S-Adenosyl-L-methionine + Precorrin 1 ⇌ S-Adenosyl-L-homocysteine + dihydrosirohydrochlorin | cytosol | - | g.1270.peg.512 or g.1270.peg.3130 or g.1270.peg.2053 | -
S adenosyl L methionine uroporphyrinogen III C methyltransferase | S-Adenosyl-L-methionine + Uroporphyrinogen III ⇌ S-Adenosyl-L-homocysteine + H+ + Precorrin 1 | cytosol | - | g.1270.peg.3130 or g.1270.peg.2053 or g.1270.peg.512 | -
sirohydrochlorin dehydrogenase (NAD) | dihydrosirohydrochlorin + NAD+ → H+ + NADH + sirohydrochlorin | cytosol | 1.3.1.76 | unknown gene | -
sirohydrochlorin ferrochelatase | Fe2+ + sirohydrochlorin → 3 H+ + Siroheme | cytosol | 4.99.1.4 | g.1270.peg.2701 | -
Precorrin-5 C1-methyltransferase, step 1 | cobalt-precorrin 5 + H2O → acetaldehyde + Cobalt-precorrin-5b + H+ | cytosol | - | g.1270.peg.1953 | -
Cob(II)yrinate a,c-diamide synthase (glutamine-hydrolysing) | 2 ATP + Cobyrinate + 2 L-glutamine + H2O → 2 ADP + Cob(II)yrinate a,c diamide + 2 L-glutamate(1-) + H+ + Diphosphate | cytosol | - | 398511.4.peg.244 | -
cob(II)yrinic acid a,c-diamide reductase | 2 Cob(II)yrinate a,c diamide + NADH → 2 Cob(I)yrinate a,c diamide + H+ + NAD+ | cytosol | - | 398511.4.peg.2959 | -
cob(I)yrinic acid a,c-diamide adenosyltransferase | ATP + Cob(I)yrinate a,c diamide + H+ → Adenosyl cobyrinate diamide + triphosphate(5-) | cytosol | 2.5.1.17 | 398511.4.peg.2959 | -
adenosylcobyric acid synthase (glutamine-hydrolysing) | Adenosyl cobyrinate diamide + 4 ATP + 4 L-glutamine + 4 H2O → adenosyl-cobyric acid + 4 ADP + 4 L-glutamate(1-) + 4 H+ + 4 phosphate | cytosol | 6.3.5.10 | 398511.4.peg.2955 | -
adenosylcobinamide-phosphate synthase | adenosyl-cobyric acid + 1-Aminopropan-2-ol + ATP → Adenosyl cobinamide + ADP + H+ + phosphate | cytosol | 6.3.1.10 | g.1270.peg.2093 | -
adenosylcobinamide-phosphate synthase | adenosyl-cobyric acid + D-1-Aminopropan-2-ol O-phosphate + ATP → Adenosyl cobinamide phosphate + ADP + H+ + phosphate | cytosol | 6.3.1.10 | 398511.4.peg.2952 | -
precorrin-3B C17-methyltransferase | S-Adenosyl-L-methionine + Precorrin 3B → S-Adenosyl-L-homocysteine + 3 H+ + Precorrin 4 | cytosol | 2.1.1.131 | g.1270.peg.3586 | -
Hydrogenobyrinate  <=> Hydrogenobyrinate a,c diamide | 2 ATP + 2 L-glutamine + H2O + Hydrogenobyrinate → 2 ADP + 2 L-glutamate(1-) + H+ + Hydrogenobyrinate a,c diamide + Diphosphate | cytosol | - | g.1270.peg.1618 | -
alpha-ribazole 5-phosphate phosphatase | N1-(5-Phospho-alpha-D-ribosyl)-5,6-dimethylbenzimidazole + H2O → phosphate + N1-(alpha-D-ribosyl)-5,6-dimethylbenzimidazole | cytosol | 3.1.3.73 | g.1270.peg.2578 | -
threonine-phosphate decarboxylase | H+ + L-Threonine O-3-phosphate → D-1-Aminopropan-2-ol O-phosphate + CO2 | cytosol | - | g.1270.peg.2775 | -

Subsystem: Vitamin B12 metabolism